Pathway: Microbial metabolism in diverse environments - Rhodovastum atsumiense (part 3 of 3)
KEGG pathway rap01120
Organism: Rhodovastum atsumiense (Prokaryotes > Bacteria > Alphaproteobacteria > Rhodovastum)
The steps and any description are KEGG's general ones. This genome's genes are matched to them by orthology.

## Further reactions
- L-Aspartate 4-semialdehyde <=> (2S,4S)-4-Hydroxy-2,3,4,5-tetrahydrodipicolinate. L-Aspartate 4-semialdehyde + Pyruvate <=> (2S,4S)-4-Hydroxy-2,3,4,5-tetrahydrodipicolinate + H2O (R10147, EC 4.3.3.7). Catalysed by 4-hydroxy-tetrahydrodipicolinate synthase: RHOA_2606, RHOA_5136, RHOA_5155, dapA (RHOA_5702).
- Pimeloyl-CoA <=> 6-Carboxyhex-2-enoyl-CoA. Pimeloyl-CoA + NAD+ <=> 6-Carboxyhex-2-enoyl-CoA + NADH + H+ (R05311, EC 1.3.1.62). Catalysed by pimeloyl-CoA dehydrogenase large subunit: RHOA_0342; pimeloyl-CoA dehydrogenase small subunit: RHOA_0341.
- 3-Hydroxypimeloyl-CoA <=> 3-Oxopimeloyl-CoA. 3-Hydroxypimeloyl-CoA + NAD+ <=> 3-Oxopimeloyl-CoA + NADH + H+ (R05305, EC 1.1.1.35). Catalysed by 3-hydroxyacyl-CoA dehydrogenase: RHOA_1466, RHOA_5870.
- 3-Oxopimeloyl-CoA <=> Glutaryl-CoA. 3-Oxopimeloyl-CoA + CoA <=> Glutaryl-CoA + Acetyl-CoA (R05586, EC 2.3.1.16). Catalysed by acetyl-CoA acyltransferase: fadA.
- Xanthine <=> Urate. Xanthine + NAD+ + H2O <=> Urate + NADH + H+ (R02103, EC 1.17.1.4). Catalysed by xanthine dehydrogenase YagR molybdenum-binding subunit: paoC (RHOA_4171); xanthine dehydrogenase YagS FAD-binding subunit: paoB (RHOA_4172); xanthine dehydrogenase YagT iron-sulfur-binding subunit: RHOA_4173.
- Urea <=> HCO3- + Ammonia. Urea + 2 H2O <=> HCO3- + 2 Ammonia (R13420, EC 3.5.1.5). Catalysed by urease subunit alpha: ureC (RHOA_0657); urease subunit beta: ureB (RHOA_0656); urease subunit gamma: ureA (RHOA_0655).
- Ammonia <=> L-Glutamine. ATP + L-Glutamate + Ammonia <=> ADP + Orthophosphate + L-Glutamine (R00253, EC 6.3.1.2). Catalysed by glutamine synthetase: glnT (RHOA_2529), glnA (RHOA_3156).
- Allantoate <=> (S)-Ureidoglycine. Allantoate + H2O <=> (S)-Ureidoglycine + Ammonia + CO2 (R02423, EC 3.5.3.9). Catalysed by allantoate deiminase: amaB (RHOA_3870).
- Urate <=> 5-Hydroxyisourate. Urate + NADH + H+ + Oxygen <=> 5-Hydroxyisourate + NAD+ + H2O (R09514, EC 1.14.13.113). Catalysed by FAD-dependent urate hydroxylase: RHOA_3321.
- Dimethyl sulfide <=> Dimethyl sulfoxide. Dimethyl sulfide + Menaquinone + H2O <=> Dimethyl sulfoxide + Menaquinol (R09501, EC 1.8.5.3). Catalysed by anaerobic dimethyl sulfoxide reductase subunit A: dmsA (RHOA_4540); anaerobic dimethyl sulfoxide reductase subunit B: dmsB (RHOA_4539).
- Acrylic acid <=> Propenoyl-CoA. Acetyl-CoA + Acrylic acid <=> Acetate + Propenoyl-CoA (R05509, EC 2.8.3.12). Catalysed by glutaconate CoA-transferase, subunit A: RHOA_1756; glutaconate CoA-transferase, subunit B: RHOA_1757.
- Acrylic acid <=> Acrylamide. Acrylic acid + Ammonia <=> Acrylamide + H2O (R05551, EC 3.5.1.4). Catalysed by amidase: RHOA_0818, RHOA_2899, bam (RHOA_5772), bam (RHOA_5774).
- 3'-Phosphoadenylyl sulfate <=> Adenylyl sulfate. 3'-Phosphoadenylyl sulfate + H2O <=> Adenylyl sulfate + Orthophosphate (R00508, EC 3.1.3.7). Catalysed by 3'(2'), 5'-bisphosphate nucleotidase: cysQ (RHOA_5367).
- O-Succinyl-L-homoserine + Hydrogen sulfide <=> L-Homocysteine + Succinate (R01288, EC 2.5.1.48, 2.5.1.-). Catalysed by cystathionine gamma-synthase: metB (RHOA_0016); O-succinylhomoserine sulfhydrylase: metZ (RHOA_1983).
- Nitrogen <=> Ammonia. 16 ATP + Nitrogen + 8 Reduced ferredoxin + 8 H+ + 16 H2O <=> 16 Orthophosphate + 16 ADP + 8 Oxidized ferredoxin + 2 Ammonia + Hydrogen (R05185, EC 1.18.6.1). Catalysed by nitrogenase delta subunit: anfG; nitrogenase molybdenum-iron protein alpha chain: RHOA_0210, RHOA_0214, nifD, RHOA_3304, RHOA_4022, anfD; nitrogenase iron protein NifH: nifH, anfH; nitrogenase molybdenum-iron protein beta chain: RHOA_0209, nifK, RHOA_2688, RHOA_4021, anfK.
- Thiosulfate <=> Sulfite. Thiosulfate + Cyanide ion <=> Sulfite + Thiocyanate (R01931, EC 2.8.1.1). Catalysed by thiosulfate/3-mercaptopyruvate sulfurtransferase: RHOA_5696, RHOA_6182.
- Thiosulfate <=> Tetrathionate. Tetrathionate + 2 e- <=> 2 Thiosulfate (R10150). Catalysed by tetrathionate reductase subunit A: RHOA_5694; tetrathionate reductase subunit B: ttrB (RHOA_5692); tetrathionate reductase subunit C: RHOA_5693.
- D-Glucose 1-phosphate <=> UDP-glucose. UTP + D-Glucose 1-phosphate <=> Diphosphate + UDP-glucose (R00289, EC 2.7.7.9). Catalysed by UTP--glucose-1-phosphate uridylyltransferase: celA (RHOA_5242).
- UDP-glucose <=> UDP-glucuronate. UDP-glucose + H2O + 2 NAD+ <=> UDP-glucuronate + 2 NADH + 2 H+ (R00286, EC 1.1.1.22). Catalysed by UDPglucose 6-dehydrogenase: rkpK (RHOA_1585).
- O-Phospho-L-serine <=> L-Serine. O-Phospho-L-serine + H2O <=> L-Serine + Orthophosphate (R00582, EC 3.1.3.3). Catalysed by phosphoserine phosphatase: RHOA_1483.
- (R)-Lactate <=> Pyruvate. (R)-Lactate + NAD+ <=> Pyruvate + NADH + H+ (R00704, EC 1.1.1.28). Catalysed by D-lactate dehydrogenase: ldhA (RHOA_1509).
- Ethanol <=> Acetaldehyde. Ethanol + NADP+ <=> Acetaldehyde + NADPH + H+ (R00746, EC 1.1.1.2). Catalysed by alcohol dehydrogenase (NADP+): yahK (RHOA_3655).
- Ethanol <=> Acetaldehyde. Ethanol + NAD+ <=> Acetaldehyde + NADH + H+ (R00754, EC 1.1.1.1). Catalysed by alcohol dehydrogenase: RHOA_0031; S-(hydroxymethyl)glutathione dehydrogenase / alcohol dehydrogenase: frmA; acetaldehyde dehydrogenase / alcohol dehydrogenase: adhE; alcohol dehydrogenase, propanol-preferring: RHOA_0031, adh (RHOA_4593), adhA (RHOA_5045); alcohol dehydrogenase: yiaY (RHOA_3974).
- D-Fructose 1-phosphate <=> Glycerone phosphate. D-Fructose 1-phosphate <=> Glycerone phosphate + D-Glyceraldehyde (R02568, EC 4.1.2.13). Catalysed by fructose-bisphosphate aldolase, class II: cfxB; fructose-bisphosphate aldolase, class I: RHOA_2654, RHOA_5272, RHOA_5851.
- alpha-D-Glucose <=> beta-D-Glucose (R01602, EC 5.1.3.3). Catalysed by aldose 1-epimerase: RHOA_1982, RHOA_3537, RHOA_5141, RHOA_5826.
- beta-D-Glucose <=> D-Glucono-1,5-lactone. beta-D-Glucose + NAD+ <=> D-Glucono-1,5-lactone + NADH + H+ (R01520, EC 1.1.1.47). Catalysed by glucose 1-dehydrogenase: gdh (RHOA_0416).
- D-Glucono-1,5-lactone <=> D-Gluconic acid. D-Glucono-1,5-lactone + H2O <=> D-Gluconic acid (R01519, EC 3.1.1.17). Catalysed by gluconolactonase: RHOA_2085, RHOA_3943.
- beta-D-Glucose <=> D-Glucono-1,5-lactone. beta-D-Glucose + NADP+ <=> D-Glucono-1,5-lactone + NADPH + H+ (R01521, EC 1.1.1.47). Catalysed by glucose 1-dehydrogenase: gdh.
- beta-D-Glucose <=> beta-D-Glucose 6-phosphate. ATP + beta-D-Glucose <=> ADP + beta-D-Glucose 6-phosphate (R01600, EC 2.7.1.2). Catalysed by glucokinase: glk (RHOA_1531).
- alpha-D-Glucose <=> alpha-D-Glucose 6-phosphate. ATP + alpha-D-Glucose <=> ADP + alpha-D-Glucose 6-phosphate (R01786, EC 2.7.1.2). Catalysed by glucokinase: glk.
- D-Glucose 1-phosphate <=> alpha-D-Glucose 6-phosphate (R00959, EC 5.4.2.2). Catalysed by phosphoglucomutase: pgm (RHOA_2193).
- Butanal <=> Butanoyl-CoA. Butanal + CoA + NAD+ <=> Butanoyl-CoA + NADH + H+ (R01172, EC 1.2.1.10). Catalysed by acetaldehyde dehydrogenase / alcohol dehydrogenase: adhE.
- Butanoyl-CoA <=> Crotonoyl-CoA. Butanoyl-CoA + FAD <=> FADH2 + Crotonoyl-CoA (R01175, EC 1.3.8.1). Catalysed by butyryl-CoA dehydrogenase: mmgC (RHOA_2123).
- Benzoyl phosphate <=> Benzoate. Benzoyl phosphate + H2O <=> Benzoate + Orthophosphate (R01421, EC 3.6.1.7). Catalysed by acylphosphatase: acyP (RHOA_5237).
- D-Glucuronate <=> D-Fructuronate (R01482, EC 5.3.1.12). Catalysed by glucuronate isomerase: uxaC.
- Pyridoxine <=> Pyridoxal. Pyridoxine + NADP+ <=> Pyridoxal + NADPH + H+ (R01708, EC 1.1.1.65). Catalysed by pyridoxine 4-dehydrogenase: pdxI (RHOA_3550).
- Pyridoxamine <=> Pyridoxal. Pyridoxamine + H2O + Oxygen <=> Pyridoxal + Ammonia + Hydrogen peroxide (R01710, EC 1.4.3.5). Catalysed by pyridoxamine 5'-phosphate oxidase: pdxH (RHOA_1656).
- Pyridoxine <=> Pyridoxal. Pyridoxine + Oxygen <=> Pyridoxal + Hydrogen peroxide (R01711, EC 1.4.3.5). Catalysed by pyridoxamine 5'-phosphate oxidase: pdxH.
- L-Homoserine <=> O-Phospho-L-homoserine. ATP + L-Homoserine <=> ADP + O-Phospho-L-homoserine (R01771, EC 2.7.1.39). Catalysed by homoserine kinase type II: thrB (RHOA_1006).
- O-Phospho-L-homoserine <=> L-Threonine. O-Phospho-L-homoserine + H2O <=> L-Threonine + Orthophosphate (R01466, EC 4.2.3.1). Catalysed by threonine synthase: thrC (RHOA_2029), RHOA_2600.
- L-Threonine <=> Glycine. L-Threonine <=> Glycine + Acetaldehyde (R00751, EC 4.1.2.48). Catalysed by threonine aldolase: ltaA (RHOA_0739), ltaE (RHOA_2628).
- L-Homoserine <=> L-Aspartate 4-semialdehyde. L-Homoserine + NAD+ <=> L-Aspartate 4-semialdehyde + NADH + H+ (R01773, EC 1.1.1.3). Catalysed by homoserine dehydrogenase: hom (RHOA_1058).
- L-Homoserine <=> L-Aspartate 4-semialdehyde. L-Homoserine + NADP+ <=> L-Aspartate 4-semialdehyde + NADPH + H+ (R01775, EC 1.1.1.3). Catalysed by homoserine dehydrogenase: hom.
- L-Homoserine <=> O-Succinyl-L-homoserine. Succinyl-CoA + L-Homoserine <=> CoA + O-Succinyl-L-homoserine (R01777, EC 2.3.1.46). Catalysed by homoserine O-acetyltransferase/O-succinyltransferase: metXA (RHOA_1966); homoserine O-succinyltransferase/O-acetyltransferase: metAA (RHOA_4146).
- (S)-Lactate <=> Pyruvate. (S)-Lactate + NAD+ <=> Pyruvate + NADH + H+ (R00703, EC 1.1.1.27). Catalysed by L-lactate dehydrogenase: RHOA_6257.
- D-Mannonate <=> D-Fructuronate. D-Mannonate + NAD+ <=> D-Fructuronate + NADH + H+ (R02454, EC 1.1.1.57). Catalysed by fructuronate reductase: uxuB (RHOA_4591).
- Trimethylamine N-oxide <=> Trimethylamine. Trimethylamine + 2 Ferricytochrome c + H2O <=> Trimethylamine N-oxide + 2 Ferrocytochrome c + 2 H+ (R02560, EC 1.7.2.3). Catalysed by trimethylamine-N-oxide reductase (cytochrome c): torA (RHOA_2746), dmsA (RHOA_2752), dmsA (RHOA_4025), dorA (RHOA_4438), torA (RHOA_4569).
- epsilon-Caprolactone <=> 6-Hydroxyhexanoic acid. epsilon-Caprolactone + H2O <=> 6-Hydroxyhexanoic acid (R03751, EC 3.1.1.17). Catalysed by gluconolactonase: RHOA_2085, RHOA_3943.
- N-Succinyl-LL-2,6-diaminoheptanedioate <=> LL-2,6-Diaminoheptanedioate. N-Succinyl-LL-2,6-diaminoheptanedioate + H2O <=> Succinate + LL-2,6-Diaminoheptanedioate (R02734, EC 3.5.1.18). Catalysed by succinyl-diaminopimelate desuccinylase: dapE (RHOA_1440).
- LL-2,6-Diaminoheptanedioate <=> meso-2,6-Diaminoheptanedioate (R02735, EC 5.1.1.7). Catalysed by diaminopimelate epimerase: dapF (RHOA_1633).
- meso-2,6-Diaminoheptanedioate <=> L-Lysine. meso-2,6-Diaminoheptanedioate <=> L-Lysine + CO2 (R00451, EC 4.1.1.20). Catalysed by diaminopimelate decarboxylase: lysA (RHOA_1962).
- 2-Carboxy-2,5-dihydro-5-oxofuran-2-acetate <=> 3-Carboxy-cis,cis-muconate (R03307, EC 5.5.1.2). Catalysed by 3-carboxy-cis,cis-muconate cycloisomerase: pcaB (RHOA_0561).
- D-Allose 6-phosphate <=> D-Allulose 6-phosphate (R09030, EC 5.3.1.6). Catalysed by ribose 5-phosphate isomerase B: rpiB.
- 3-Hydroxy-3-(4-methylpent-3-en-1-yl)glutaryl-CoA <=> 7-Methyl-3-oxo-6-octenoyl-CoA. 3-Hydroxy-3-(4-methylpent-3-en-1-yl)glutaryl-CoA <=> 7-Methyl-3-oxo-6-octenoyl-CoA + Acetate (R08090, EC 4.1.3.4). Catalysed by hydroxymethylglutaryl-CoA lyase: liuE (RHOA_5441).
- 7-Methyl-3-oxo-6-octenoyl-CoA <=> 5-Methylhex-4-enoyl-CoA + Acetyl-CoA. 7-Methyl-3-oxo-6-octenoyl-CoA + CoA <=> 5-Methylhex-4-enoyl-CoA + Acetyl-CoA (R08091, EC 2.3.1.16). Catalysed by acetyl-CoA acyltransferase: fadA.
- (2E)-5-Methylhexa-2,4-dienoyl-CoA <=> 3-Hydroxy-5-methylhex-4-enoyl-CoA. (2E)-5-Methylhexa-2,4-dienoyl-CoA + H2O <=> 3-Hydroxy-5-methylhex-4-enoyl-CoA (R08093, EC 4.2.1.17). Catalysed by enoyl-CoA hydratase: fadB.
- 5-Methyl-3-oxo-4-hexenoyl-CoA <=> 3-Methylcrotonyl-CoA. 5-Methyl-3-oxo-4-hexenoyl-CoA + CoA <=> 3-Methylcrotonyl-CoA + Acetyl-CoA (R08095, EC 2.3.1.16). Catalysed by acetyl-CoA acyltransferase: fadA.
- 4-Hydroxyphenylglyoxylate <=> 4-Hydroxybenzaldehyde. 4-Hydroxyphenylglyoxylate <=> 4-Hydroxybenzaldehyde + CO2 (R02672, EC 4.1.1.7). Catalysed by benzoylformate decarboxylase: RHOA_PA0168.
- 2-Aminoethylphosphonate <=> Phosphonoacetaldehyde. 2-Aminoethylphosphonate + Pyruvate <=> Phosphonoacetaldehyde + L-Alanine (R04152, EC 2.6.1.37). Catalysed by 2-aminoethylphosphonate-pyruvate transaminase: phnW (RHOA_1799), phnW (RHOA_2674).
- O-Phospho-L-serine <=> 3-Phosphonooxypyruvate. O-Phospho-L-serine + 2-Oxoglutarate <=> 3-Phosphonooxypyruvate + L-Glutamate (R04173, EC 2.6.1.52). Catalysed by phosphoserine aminotransferase: serC (RHOA_1081).
- 2,3,4,5-Tetrahydrodipicolinate <=> (2S,4S)-4-Hydroxy-2,3,4,5-tetrahydrodipicolinate. 2,3,4,5-Tetrahydrodipicolinate + NAD+ + H2O <=> (2S,4S)-4-Hydroxy-2,3,4,5-tetrahydrodipicolinate + NADH + H+ (R04198, EC 1.17.1.8). Catalysed by 4-hydroxy-tetrahydrodipicolinate reductase: dapB (RHOA_2780).
- 2,3,4,5-Tetrahydrodipicolinate <=> (2S,4S)-4-Hydroxy-2,3,4,5-tetrahydrodipicolinate. 2,3,4,5-Tetrahydrodipicolinate + NADP+ + H2O <=> (2S,4S)-4-Hydroxy-2,3,4,5-tetrahydrodipicolinate + NADPH + H+ (R04199, EC 1.17.1.8). Catalysed by 4-hydroxy-tetrahydrodipicolinate reductase: dapB.
- Protoanemonin <=> cis-Acetylacrylate. Protoanemonin + H2O <=> cis-Acetylacrylate (R05510, EC 3.1.1.45). Catalysed by carboxymethylenebutenolidase: RHOA_1754, RHOA_6160.
- 2,3,4,5-Tetrahydrodipicolinate <=> N-Succinyl-2-L-amino-6-oxoheptanedioate. Succinyl-CoA + 2,3,4,5-Tetrahydrodipicolinate + H2O <=> CoA + N-Succinyl-2-L-amino-6-oxoheptanedioate (R04365, EC 2.3.1.117). Catalysed by 2,3,4,5-tetrahydropyridine-2,6-dicarboxylate N-succinyltransferase: dapD (RHOA_1439).
- N-Succinyl-LL-2,6-diaminoheptanedioate <=> N-Succinyl-2-L-amino-6-oxoheptanedioate. N-Succinyl-LL-2,6-diaminoheptanedioate + 2-Oxoglutarate <=> N-Succinyl-2-L-amino-6-oxoheptanedioate + L-Glutamate (R04475, EC 2.6.1.17). Catalysed by acetylornithine/N-succinyldiaminopimelate aminotransferase: argD (RHOA_2046); N-succinyldiaminopimelate aminotransferase: ybdL (RHOA_0249), dapC (RHOA_3158).
- cis-4-Carboxymethylenebut-2-en-4-olide <=> 2-Maleylacetate. cis-4-Carboxymethylenebut-2-en-4-olide + H2O <=> 2-Maleylacetate (R03893, EC 3.1.1.45). Catalysed by carboxymethylenebutenolidase: RHOA_1754, RHOA_6160.
- Chloroacetaldehyde <=> Chloroacetic acid. Chloroacetaldehyde + NAD+ + H2O <=> Chloroacetic acid + NADH + H+ (R05286, EC 1.2.1.3). Catalysed by aldehyde dehydrogenase (NAD+): pchA.
- Chloroacetic acid <=> Glycolate. Chloroacetic acid + H2O <=> Glycolate + Hydrochloric acid (R05287, EC 3.8.1.2, 3.8.1.3). Catalysed by 2-haloacid dehalogenase: RHOA_1257; haloacetate dehalogenase: RHOA_1152.
- trans-3-Chloro-2-propene-1-ol <=> trans-3-Chloroallyl aldehyde. trans-3-Chloro-2-propene-1-ol + NAD+ <=> trans-3-Chloroallyl aldehyde + NADH + H+ (R05233, EC 1.1.1.1). Catalysed by alcohol dehydrogenase: RHOA_0031; S-(hydroxymethyl)glutathione dehydrogenase / alcohol dehydrogenase: frmA; acetaldehyde dehydrogenase / alcohol dehydrogenase: adhE; alcohol dehydrogenase, propanol-preferring: RHOA_0031, adh, adhA; alcohol dehydrogenase: yiaY.
- trans-3-Chloroallyl aldehyde <=> trans-3-Chloroacrylic acid. trans-3-Chloroallyl aldehyde + H2O <=> trans-3-Chloroacrylic acid + 2 H+ (R05237, EC 1.2.1.3). Catalysed by aldehyde dehydrogenase (NAD+): pchA.
- cis-3-Chloro-2-propene-1-ol <=> cis-3-Chloroallyl aldehyde. cis-3-Chloro-2-propene-1-ol + NAD+ <=> cis-3-Chloroallyl aldehyde + NADH + H+ (R05234, EC 1.1.1.1). Catalysed by alcohol dehydrogenase: RHOA_0031; S-(hydroxymethyl)glutathione dehydrogenase / alcohol dehydrogenase: frmA; acetaldehyde dehydrogenase / alcohol dehydrogenase: adhE; alcohol dehydrogenase, propanol-preferring: RHOA_0031, adh, adhA; alcohol dehydrogenase: yiaY.
- cis-3-Chloroallyl aldehyde <=> cis-3-Chloroacrylic acid. cis-3-Chloroallyl aldehyde + H2O <=> cis-3-Chloroacrylic acid + 2 H+ (R05238, EC 1.2.1.3). Catalysed by aldehyde dehydrogenase (NAD+): pchA.
- Benzoylacetyl-CoA <=> Benzoyl-CoA. Benzoylacetyl-CoA + CoA <=> Benzoyl-CoA + Acetyl-CoA (R05506, EC 2.3.1.16). Catalysed by acetyl-CoA acyltransferase: fadA.
- 3-(3-Hydroxyphenyl)propanoic acid <=> 3-(2,3-Dihydroxyphenyl)propanoate. 3-(3-Hydroxyphenyl)propanoic acid + Oxygen + NADH + H+ <=> 3-(2,3-Dihydroxyphenyl)propanoate + H2O + NAD+ (R06786, EC 1.14.13.127). Catalysed by 3-(3-hydroxy-phenyl)propionate hydroxylase: RHOA_1038.
- Lactoyl-CoA <=> (S)-Lactate. Lactoyl-CoA + Acetate <=> (S)-Lactate + Acetyl-CoA (R05508, EC 2.8.3.1). Catalysed by propionate CoA-transferase: RHOA_4261, RHOA_5784.
- cis-2-Chloro-4-carboxymethylenebut-2-en-1,4-olide <=> 2-Chloromaleylacetate. cis-2-Chloro-4-carboxymethylenebut-2-en-1,4-olide + H2O <=> 2-Chloromaleylacetate (R05511, EC 3.1.1.45). Catalysed by carboxymethylenebutenolidase: RHOA_1754, RHOA_6160.
- trans-4-Carboxymethylenebut-2-en-4-olide <=> 2-Maleylacetate. trans-4-Carboxymethylenebut-2-en-4-olide + H2O <=> 2-Maleylacetate (R06838, EC 3.1.1.45). Catalysed by carboxymethylenebutenolidase: RHOA_1754, RHOA_6160.
- D-Mannonate <=> 2-Dehydro-3-deoxy-D-gluconate. D-Mannonate <=> 2-Dehydro-3-deoxy-D-gluconate + H2O (R05606, EC 4.2.1.8). Catalysed by mannonate dehydratase: uxuA (RHOA_4590).
- N-Cyclohexylformamide <=> Cyclohexyl isocyanide. N-Cyclohexylformamide <=> Cyclohexyl isocyanide + H2O (R05771, EC 4.2.1.103). Catalysed by cyclohexyl-isocyanide hydratase: inhA (RHOA_1518).
- 2,5-Dichloro-carboxymethylenebut-2-en-4-olide <=> 2,5-Dichloro-4-oxohex-2-enedioate. 2,5-Dichloro-carboxymethylenebut-2-en-4-olide + H2O <=> 2,5-Dichloro-4-oxohex-2-enedioate (R06835, EC 3.1.1.45). Catalysed by carboxymethylenebutenolidase: RHOA_1754, RHOA_6160.
- 1-Hydroxymethylnaphthalene <=> 1-Naphthaldehyde. 1-Hydroxymethylnaphthalene + NAD+ <=> 1-Naphthaldehyde + NADH + H+ (R06917, EC 1.1.1.1). Catalysed by alcohol dehydrogenase: RHOA_0031; S-(hydroxymethyl)glutathione dehydrogenase / alcohol dehydrogenase: frmA; acetaldehyde dehydrogenase / alcohol dehydrogenase: adhE; alcohol dehydrogenase, propanol-preferring: RHOA_0031, adh, adhA; alcohol dehydrogenase: yiaY.
- (2-Naphthyl)methanol <=> 2-Naphthaldehyde. (2-Naphthyl)methanol + NAD+ <=> 2-Naphthaldehyde + NADH + H+ (R06927, EC 1.1.1.1). Catalysed by alcohol dehydrogenase: RHOA_0031; S-(hydroxymethyl)glutathione dehydrogenase / alcohol dehydrogenase: frmA; acetaldehyde dehydrogenase / alcohol dehydrogenase: adhE; alcohol dehydrogenase, propanol-preferring: RHOA_0031, adh, adhA; alcohol dehydrogenase: yiaY.
- 2-Phenylacetamide <=> Phenylacetic acid. 2-Phenylacetamide + H2O <=> Phenylacetic acid + Ammonia (R02540, EC 3.5.1.4). Catalysed by amidase: RHOA_0818, RHOA_2899, bam.
- Phenylacetonitrile <=> Phenylacetic acid. Phenylacetonitrile + 2 H2O <=> Phenylacetic acid + Ammonia (R07855, EC 3.5.5.1). Catalysed by nitrilase: RHOA_3500.
- alpha-Oxo-benzeneacetic acid <=> Benzaldehyde. alpha-Oxo-benzeneacetic acid <=> Benzaldehyde + CO2 (R01764, EC 4.1.1.7). Catalysed by benzoylformate decarboxylase: RHOA_PA0168.
- 3-Hydroxy-5-oxohexanoate <=> 3-Hydroxy-5-oxohexanoyl-CoA. 3-Hydroxy-5-oxohexanoate + Acetyl-CoA <=> 3-Hydroxy-5-oxohexanoyl-CoA + Acetate (R07832, EC 2.8.3.8). Catalysed by acetate CoA/acetoacetate CoA-transferase alpha subunit: atoD (RHOA_0502); acetate CoA/acetoacetate CoA-transferase beta subunit: atoA (RHOA_0501).
- Benzonitrile <=> Benzoate. Benzonitrile + 2 H2O <=> Benzoate + Ammonia (R05591, EC 3.5.5.1). Catalysed by nitrilase: RHOA_3500.
- Benzamide <=> Benzoate. Benzamide + H2O <=> Benzoate + Ammonia (R05590, EC 3.5.1.4). Catalysed by amidase: RHOA_0818, RHOA_2899, bam.
- 2,4-Diamino-6-nitrotoluene <=> 2,4-Diamino-6-hydroxylaminotoluene (R08034, EC 1.12.99.6). Catalysed by hydrogenase large subunit: hyaB (RHOA_4090), hyaB (RHOA_5446); hydrogenase small subunit: hyaA (RHOA_3509), hyaA (RHOA_4089), hyaA (RHOA_5445).
- 5-Fluoromuconolactone <=> 2-Maleylacetate. 5-Fluoromuconolactone + H2O <=> 2-Maleylacetate + Hydrofluoric acid (R08120, EC 3.1.1.45). Catalysed by carboxymethylenebutenolidase: RHOA_1754, RHOA_6160.
- 4-Fluoromuconolactone <=> 2-Maleylacetate. 4-Fluoromuconolactone + H2O <=> 2-Maleylacetate + Hydrofluoric acid (R08121, EC 3.1.1.45). Catalysed by carboxymethylenebutenolidase: RHOA_1754, RHOA_6160.
- L-Fuconate <=> 2-Dehydro-3-deoxy-L-fuconate. L-Fuconate <=> 2-Dehydro-3-deoxy-L-fuconate + H2O (R03688, EC 4.2.1.68). Catalysed by L-fuconate dehydratase: RHOA_2631.
- 2-Dehydro-3-deoxy-L-fuconate <=> 2,4-Diketo-3-deoxy-L-fuconate. 2-Dehydro-3-deoxy-L-fuconate + NAD+ <=> 2,4-Diketo-3-deoxy-L-fuconate + NADH + H+ (R10690, EC 1.1.1.434). Catalysed by 2-dehydro-3-deoxy-L-fuconate 4-dehydrogenase: RHOA_5722.
- 2,3,5-Trichlorodienelactone <=> 2,3,5-Trichloromaleylacetate. 2,3,5-Trichlorodienelactone + H2O <=> 2,3,5-Trichloromaleylacetate (R09136, EC 3.1.1.45). Catalysed by carboxymethylenebutenolidase: RHOA_1754, RHOA_6160.
- 3-Chloro-2-methyldienelactone <=> 3-Chloro-2-methylmaleylacetate. 3-Chloro-2-methyldienelactone + H2O <=> 3-Chloro-2-methylmaleylacetate (R09220, EC 3.1.1.45). Catalysed by carboxymethylenebutenolidase: RHOA_1754, RHOA_6160.
- 2-Chloro-5-methyl-cis-dienelactone <=> 2-Chloro-5-methylmaleylacetate. 2-Chloro-5-methyl-cis-dienelactone + H2O <=> 2-Chloro-5-methylmaleylacetate (R09222, EC 3.1.1.45). Catalysed by carboxymethylenebutenolidase: RHOA_1754, RHOA_6160.
- Methanesulfonic acid <=> Sulfite. Methanesulfonic acid + Reduced FMN + Oxygen <=> FMN + Sulfite + H2O + Formaldehyde (R10206, EC 1.14.14.34, 1.14.14.5). Catalysed by alkanesulfonate monooxygenase: ssuD (RHOA_0196).
- 3,24-Dioxocholest-4-en-26-oyl-CoA <=> 3-Oxochol-4-en-24-oyl-CoA. 3,24-Dioxocholest-4-en-26-oyl-CoA + CoA <=> 3-Oxochol-4-en-24-oyl-CoA + Propanoyl-CoA (R13467, EC 2.3.1.16). Catalysed by acetyl-CoA acyltransferase: fadA.
- 3,22-Dioxochol-4-en-24-oyl-CoA <=> 3-Oxopregnene-20-carboxyl-CoA. 3,22-Dioxochol-4-en-24-oyl-CoA + CoA <=> 3-Oxopregnene-20-carboxyl-CoA + Acetyl-CoA (R13471, EC 2.3.1.16). Catalysed by acetyl-CoA acyltransferase: fadA.
- 3-[(3aS,4S,5R,7aS)-5-Hydroxy-7a-methyl-1-oxooctahydro-1H-inden-4-yl]-3-oxopropanoyl-CoA <=> (3aS,4S,5R,7aS)-5-Hydroxy-7a-methyl-1-oxooctahydro-1H-indene-4-carboxyl-CoA + Acetyl-CoA. 3-[(3aS,4S,5R,7aS)-5-Hydroxy-7a-methyl-1-oxooctahydro-1H-inden-4-yl]-3-oxopropanoyl-CoA + CoA <=> (3aS,4S,5R,7aS)-5-Hydroxy-7a-methyl-1-oxooctahydro-1H-indene-4-carboxyl-CoA + Acetyl-CoA (R13479, EC 2.3.1.16). Catalysed by acetyl-CoA acyltransferase: fadA.
- 9-Carboxy-6-methyl-3,7-dioxononanoyl-CoA <=> 7-Carboxy-4-methyl-5-oxoheptanoyl-CoA. 9-Carboxy-6-methyl-3,7-dioxononanoyl-CoA + CoA <=> 7-Carboxy-4-methyl-5-oxoheptanoyl-CoA + Acetyl-CoA (R13483, EC 2.3.1.16). Catalysed by acetyl-CoA acyltransferase: fadA.

## Other genes on the map
- RHOA_5741: alpha-methylacyl-CoA racemase [K01796; EC 5.1.99.4]
- kduI (RHOA_5320): 5-dehydro-4-deoxy-D-glucuronate isomerase [K01815; EC 5.3.1.17]
- torC (RHOA_2748): cytochrome c menaquinol dehydrogenase TorC [K03532]
- RHOA_4026: Cytochrome c-type protein [K03532]
- torC (RHOA_4567): cytochrome c menaquinol dehydrogenase TorC [K03532]
- RHOA_2747: Molecular chaperone TorD family protein [K03533]
- RHOA_4439: Molecular chaperone TorD family protein [K03533]
- RHOA_4568: Molecular chaperone TorD family protein [K03533]
- fdx (RHOA_2876): reduced ferredoxin [K04755]
- RHOA_5180: Hydroxycinnamoyl-CoA hydratase-lyase [K18383; EC 4.1.2.61]
- RHOA_0771: putative Pectin degradation protein KdgF [K26933; EC 4.2.99.25]

## Modules complete in this genome
- Pentose phosphate pathway (Pentose phosphate cycle) (M00004)
- Pentose phosphate pathway, oxidative phase, glucose-6P => ribulose-5P (M00006)
- Pentose phosphate pathway, non-oxidative phase, fructose-6P => ribose-5P (M00007)
- Entner-Doudoroff pathway, glucose-6P => glyceraldehyde-3P + pyruvate (M00008)
- Assimilatory sulfate reduction, sulfate => H2S (M00176)
- Assimilatory nitrate reduction, nitrate => ammonia (M00531)
- Galacturonate degradation, bacteria, galacturonate => pyruvate + glyceraldehyde-3P (M00631)
- Phosphate acetyltransferase-acetate kinase pathway, acetyl-CoA => acetate (M00579)
- CAM (Crassulacean acid metabolism), dark (M00168)
- CAM (Crassulacean acid metabolism), light (M00169)
- Nitrogen fixation, nitrogen => ammonia (M00175)
- Methylcitrate cycle (M00982)
